4 hydroxyphenylacetate catabolism in Actinomyces urogenitalis DSM 15434
Subsystem of EMBL GEMs Actinomyces urogenitalis DSM 15434, a genome-scale metabolic model of Actinomyces urogenitalis DSM 15434. It holds 6 reactions and 2 genes.
The model file names no subsystems; reactions are grouped by the subsystem or pathway that their identifiers have in BiGG, VMH, KEGG or MetaCyc, so a group may be only a fragment of its pathway.

1. 4 hydroxyphenylacetate 3 monooxygenase FADH2, EC 1.14.14.9
   FADH2 + O2 + 4-Hydroxyphenylacetate -> FAD + H2O + 3-4-Dihydroxyphenylacetate  (cytosol)

2. 3 4 dihydroxyphenylacetate 2 3 dioxygenase, EC 1.13.11.15
   O2 + 3-4-Dihydroxyphenylacetate -> H+ + 2-Hydroxy-5-carboxymethylmuconate-Semialdehyde  (cytosol)

3. 5 carboxymethyl 2 hydroxymuconate delta isomerase, EC 5.3.3.10
   5-Carboxymethyl-2-hydroxymuconate -> 5-Carboxy-2-oxohept-3-enedioate  (cytosol)

4. 5 carboxy 2 oxohept 3 enedioate decarboxylation
   H+ + 5-Carboxy-2-oxohept-3-enedioate -> CO2 + 2-Hydroxyhepta-2-4-dienedioate  (cytosol)
   Genes: WP_006549404.1

5. 2hh24dd hydratase
   H2O + 2-Hydroxyhepta-2-4-dienedioate -> 4-Hydroxy-2-ketopimelate  (cytosol)

6. 4h2kpi Lyase, EC 4.1.2.52
   4-Hydroxy-2-ketopimelate -> Pyruvate + Succinic semialdehyde  (cytosol)
   Genes: CYJ26_RS02460 [WP_006549409_1]

Genes: CYJ26_RS02460, WP_006549404.1